Carotenoid biosynthesis in Mycobacterium triviale
Subsystem of 1798.4 (emmamglass/ProbioticsAndWomensHealth), a genome-scale metabolic model of Mycobacterium triviale. It holds 3 reactions and 1 gene.
The model file names no subsystems; reactions are grouped by the subsystem or pathway that their identifiers have in BiGG, VMH, KEGG or MetaCyc, so a group may be only a fragment of its pathway.
Identifiers like noo:FE634_21990 are KEGG genes, often of other species, which seem to stand in for this genome's matching genes.

- 2 Geranylgeranyl diphosphate → PPi + H+ + Prephytoene diphosphate in the cytosol. Prephytoene-Diphosphate Synthase (EC 2.5.1.32, 2.5.1.99), encoded by noo:FE634_21990.
- Prephytoene diphosphate ⇌ 15-cis-Phytoene + PPi + H+ in the cytosol. Prephytoene-Diphosphate Synthase (EC 2.5.1.32), encoded by noo:FE634_21990.
- Prephytoene diphosphate ⇌ Phytoene + PPi + H+ in the cytosol. PSase (EC 2.5.1.32), encoded by noo:FE634_21990.